Nitrogen metabolism in Saccharomyces cerevisiae S288C
Subsystem of Model Exported from COBRA Toolbox (hongzhonglu/yeast_GEM_multi_omics_analysis), a genome-scale metabolic model of Saccharomyces cerevisiae S288C. It holds 5 reactions and 1 gene.

reaction | equation | compartment | EC | gene rule | PMID
bicarbonate formation | CO2 + H2O <-> bicarbonate + H+ | cytoplasm | - | - | -
bicarbonate formation | CO2 + H2O <-> bicarbonate + H+ | cytoplasm | - | - | -
bicarbonate formation | CO2 + H2O <-> bicarbonate + H+ | cytoplasm | - | - | -
nitric oxide, NADH2:oxygen oxidoreductase | NADH + 2 oxygen + 2 nitric oxide -> H+ + NAD + 2 nitrate | cytoplasm | - | YHB1 | -
nitric oxide, NADPH2:oxygen oxidoreductase | NADPH + 2 oxygen + 2 nitric oxide -> H+ + NADP(+) + 2 nitrate | cytoplasm | - | YHB1 | -